Fatty acid degradation in Prevotella ruminicola (strain ATCC 19189 / JCM 8958 / 23)
Subsystem of Path2Models BMID000000141980, a genome-scale metabolic model of Prevotella ruminicola (strain ATCC 19189 / JCM 8958 / 23). It holds 1 reaction and 2 genes.
The model assigns no subsystems; reactions are grouped by the KEGG pathway of their KEGG reaction, so a group may be only a fragment of its pathway. Arrows are two-way because the pipeline did not curate directions.

- diphosphate(3-) + AMP + palmitoyl-CoA ⇌ palmitate + CoA + ATP in the intracellular. Palmitate:CoA ligase (AMP-forming) (EC 6.2.1.12, 6.2.1.3), encoded by PRU_RS06755 or PRU_RS12795.